Enterobacter-Hormaechei (paromita98/RECONSTRUCTION-OF-GENOME-SCALE-METABOLIC-MODEL): fatty acid beta-oxidation II (peroxisome)
Organism: Enterobacter hormaechei
65 reactions and 4 genes.

1. Succinyl-CoA:acetyl-CoA C-acyltransferase, EC 2.3.1.16
   CoA + 3-Oxoadipyl-CoA => Acetyl-CoA + Succinyl-CoA  (cytosol)
   Genes: NZ_CP035385_1_2227437_2228636 or NZ_CP035385_1_3798799_3797633

2. acetyl-CoA:propanoyl-CoA 2-C-acetyltransferase, EC 2.3.1.16
   Acetyl-CoA + Propionyl-CoA <=> CoA + 2-Methylacetoacetyl-CoA  (cytosol)
   Genes: NZ_CP035385_1_2227437_2228636 or NZ_CP035385_1_3798799_3797633

3. butanoyl-CoA:acetyl-CoA C-butanoyltransferase, EC 2.3.1.16, 2.3.1.9
   Acetyl-CoA + Butyryl-CoA <=> CoA + 3-Oxohexanoyl-CoA  (cytosol)
   Genes: NZ_CP035385_1_2227437_2228636 or NZ_CP035385_1_3798799_3797633

4. (S)-Hydroxyhexanoyl-CoA:NAD+ oxidoreductase, EC 1.1.1.35
   NAD + (S)-Hydroxyhexanoyl-CoA <=> H+ + NADH + 3-Oxohexanoyl-CoA  (cytosol)
   Genes: NZ_CP035385_1_3338516_3336381 or NZ_CP035385_1_4609742_4611928

5. Octanoyl-CoA:acetyl-CoA C-acyltransferase, EC 2.3.1.16
   Acetyl-CoA + Octanoyl-CoA <=> CoA + 3-Oxodecanoyl-CoA  (cytosol)
   Genes: NZ_CP035385_1_2227437_2228636 or NZ_CP035385_1_3798799_3797633

6. (S)-Hydroxydecanoyl-CoA:NAD+ oxidoreductase, EC 1.1.1.35
   NAD + (S)-Hydroxydecanoyl-CoA <=> H+ + NADH + 3-Oxodecanoyl-CoA  (cytosol)
   Genes: NZ_CP035385_1_3338516_3336381 or NZ_CP035385_1_4609742_4611928

7. myristoyl-CoA:acetylCoA C-myristoyltransferase, EC 2.3.1.16
   Acetyl-CoA + Myristoyl-CoA <=> CoA + 3-Oxopalmitoyl-CoA  (cytosol)
   Genes: NZ_CP035385_1_2227437_2228636 or NZ_CP035385_1_3798799_3797633

8. (S)-3-Hydroxyhexadecanoyl-CoA:NAD+ oxidoreductase, EC 1.1.1.35
   NAD + (S)-3-Hydroxyhexadecanoyl-CoA <=> H+ + NADH + 3-Oxopalmitoyl-CoA  (cytosol)
   Genes: NZ_CP035385_1_3338516_3336381 or NZ_CP035385_1_4609742_4611928

9. Decanoyl-CoA:acetyl-CoA C-acyltransferase, EC 2.3.1.16
   Acetyl-CoA + Decanoyl-CoA <=> CoA + 3-Oxododecanoyl-CoA  (cytosol)
   Genes: NZ_CP035385_1_2227437_2228636 or NZ_CP035385_1_3798799_3797633

10. (S)-3-Hydroxydodecanoyl-CoA:NAD+ oxidoreductase, EC 1.1.1.35
   NAD + (S)-3-Hydroxydodecanoyl-CoA <=> H+ + NADH + 3-Oxododecanoyl-CoA  (cytosol)
   Genes: NZ_CP035385_1_3338516_3336381 or NZ_CP035385_1_4609742_4611928

11. Hexanoyl-CoA:acetyl-CoA C-acyltransferase, EC 2.3.1.16
   Acetyl-CoA + Hexanoyl-CoA <=> CoA + 3-Oxooctanoyl-CoA  (cytosol)
   Genes: NZ_CP035385_1_2227437_2228636 or NZ_CP035385_1_3798799_3797633

12. (S)-Hydroxyoctanoyl-CoA:NAD+ oxidoreductase, EC 1.1.1.35
   NAD + (S)-Hydroxyoctanoyl-CoA <=> H+ + NADH + 3-Oxooctanoyl-CoA  (cytosol)
   Genes: NZ_CP035385_1_3338516_3336381 or NZ_CP035385_1_4609742_4611928

13. rxn03796, EC 2.3.1.16
   CoA + Benzoyl acetyl-CoA <=> H+ + Acetyl-CoA + Benzoyl-CoA  (cytosol)
   Genes: NZ_CP035385_1_2227437_2228636 or NZ_CP035385_1_3798799_3797633

14. Acyl-CoA:acetyl-CoA C-acyltransferase, EC 2.3.1.16
   Acetyl-CoA + Acyl-CoA <=> CoA + 3-Oxoacyl-CoA  (cytosol)
   Genes: NZ_CP035385_1_2227437_2228636 or NZ_CP035385_1_3798799_3797633

15. (3S)-3-Hydroxyacyl-CoA:NAD+ oxidoreductase, EC 1.1.1.35
   NAD + (S)-3-Hydroxyacyl-CoA <=> H+ + NADH + 3-Oxoacyl-CoA  (cytosol)
   Genes: NZ_CP035385_1_3338516_3336381 or NZ_CP035385_1_4609742_4611928

16. Lauroyl-CoA:acetyl-CoA C-acyltransferase, EC 2.3.1.16
   Acetyl-CoA + Lauroyl-CoA <=> CoA + 3-Oxotetradecanoyl-CoA  (cytosol)
   Genes: NZ_CP035385_1_2227437_2228636 or NZ_CP035385_1_3798799_3797633

17. (S)-3-Hydroxytetradecanoyl-CoA:NAD+ oxidoreductase, EC 1.1.1.35
   H+ + NADH + 3-Oxotetradecanoyl-CoA => NAD + (S)-3-Hydroxytetradecanoyl-CoA  (cytosol)
   Genes: NZ_CP035385_1_3338516_3336381 or NZ_CP035385_1_4609742_4611928

18. (S)-3-Hydroxytetradecanoyl-CoA hydro-lyase, EC 4.2.1.17
   (S)-3-Hydroxytetradecanoyl-CoA <=> H2O + (2E)-Tetradecenoyl-CoA  (cytosol)
   Genes: NZ_CP035385_1_3338516_3336381 or NZ_CP035385_1_4609742_4611928

19. rxn07681, EC 2.3.1.16
   Acetyl-CoA + OPC6-CoA <=> CoA + 3-Oxo-OPC8-CoA  (cytosol)
   Genes: NZ_CP035385_1_2227437_2228636 or NZ_CP035385_1_3798799_3797633

20. rxn07680, EC 1.1.1.35
   NAD + 3-Hydroxy-OPC8-CoA <=> H+ + NADH + 3-Oxo-OPC8-CoA  (cytosol)
   Genes: NZ_CP035385_1_3338516_3336381 or NZ_CP035385_1_4609742_4611928

21. rxn07685, EC 2.3.1.16
   Acetyl-CoA + OPC4-CoA <=> CoA + 3-Oxo-OPC6-CoA  (cytosol)
   Genes: NZ_CP035385_1_2227437_2228636 or NZ_CP035385_1_3798799_3797633

22. rxn07684, EC 1.1.1.35
   NAD + 3-Hydroxy-OPC6-CoA <=> H+ + NADH + 3-Oxo-OPC6-CoA  (cytosol)
   Genes: NZ_CP035385_1_3338516_3336381 or NZ_CP035385_1_4609742_4611928

23. rxn07689, EC 2.3.1.16
   Acetyl-CoA + (+)-7-Isojasmonic acid CoA <=> CoA + 3-Oxo-OPC4-CoA  (cytosol)
   Genes: NZ_CP035385_1_2227437_2228636 or NZ_CP035385_1_3798799_3797633

24. rxn07688, EC 1.1.1.35
   NAD + 3-Hydroxy-OPC4-CoA <=> H+ + NADH + 3-Oxo-OPC4-CoA  (cytosol)
   Genes: NZ_CP035385_1_3338516_3336381 or NZ_CP035385_1_4609742_4611928

25. rxn07727, EC 2.3.1.16
   Acetyl-CoA + (4Z,7Z,10Z,13Z,16Z,19Z)-Docosahexaenoyl-CoA <=> CoA + (6Z,9Z,12Z,15Z,18Z,21Z)-3-Oxotetracosahexa-6,9,12,15,18,21-enoyl-CoA  (cytosol)
   Genes: NZ_CP035385_1_2227437_2228636 or NZ_CP035385_1_3798799_3797633

26. rxn07743, EC 2.3.1.16
   Acetyl-CoA + (4Z,7Z,10Z,13Z,16Z)-Docosapentaenoyl-CoA <=> CoA + (6Z,9Z,12Z,15Z,18Z)-3-Oxotetracosapenta-6,9,12,15,18-enoyl-CoA  (cytosol)
   Genes: NZ_CP035385_1_2227437_2228636 or NZ_CP035385_1_3798799_3797633

27. 7-methyl-3-oxo-6-octenoyl-CoA:acetyl-CoA C-acyltransferase, EC 2.3.1.16
   CoA + 7-Methyl-3-oxo-6-octenoyl-CoA <=> Acetyl-CoA + 5-Methylhex-4-enoyl-CoA  (cytosol)
   Genes: NZ_CP035385_1_2227437_2228636 or NZ_CP035385_1_3798799_3797633

28. 3-methylcrotonyl-CoA:acetyl-CoA C-acyltransferase, EC 2.3.1.16
   CoA + 5-Methyl-3-oxo-4-hexenoyl-CoA <=> H+ + Acetyl-CoA + Dimethylacryloyl-CoA  (cytosol)
   Genes: NZ_CP035385_1_2227437_2228636 or NZ_CP035385_1_3798799_3797633

29. 3-Hydroxyisopentyl-CoA hydro-lyase, EC 4.2.1.17
   3-Hydroxyisovaleryl-CoA <=> H2O + H+ + Dimethylacryloyl-CoA  (cytosol)
   Genes: NZ_CP035385_1_3338516_3336381 or NZ_CP035385_1_4609742_4611928

30. (S)-3-Hydroxybutanoyl-CoA:NAD+ oxidoreductase, EC 1.1.1.35
   NAD + (S)-3-Hydroxybutyryl-CoA <=> H+ + NADH + Acetoacetyl-CoA  (cytosol)
   Genes: NZ_CP035385_1_3338516_3336381 or NZ_CP035385_1_4609742_4611928

31. 3-Hydroxypropionyl-CoA hydro-lyase, EC 4.2.1.17
   3-Hydroxypropanoyl-CoA <=> H2O + Acrylyl-CoA  (cytosol)
   Genes: NZ_CP035385_1_3338516_3336381 or NZ_CP035385_1_4609742_4611928

32. (S)-3-Hydroxydodecanoyl-CoA hydro-lyase, EC 4.2.1.17
   (S)-3-Hydroxydodecanoyl-CoA <=> H2O + (2E)-Dodecenoyl-CoA  (cytosol)
   Genes: NZ_CP035385_1_3338516_3336381 or NZ_CP035385_1_4609742_4611928

33. (2S,3S)-3-Hydroxy-2-methylbutanoyl-CoA hydro-liase, EC 4.2.1.17
   2-methyl-3-hydroxy-butyryl-CoA <=> H2O + Tiglyl-CoA  (cytosol)
   Genes: NZ_CP035385_1_3338516_3336381 or NZ_CP035385_1_4609742_4611928

34. Enoyl-CoA-hydratase-1, EC 4.2.1.17
   H2O + H+ + Tiglyl-CoA <=> 3-Hydroxy-2-methyl-butyryl-CoA  (cytosol)
   Genes: NZ_CP035385_1_3338516_3336381 or NZ_CP035385_1_4609742_4611928

35. (S)-3-Hydroxyisobutyryl-CoA hydro-lyase, EC 4.2.1.17
   H2O + Methacrylyl-CoA <=> (S)-3-Hydroxyisobutyryl-CoA  (cytosol)
   Genes: NZ_CP035385_1_3338516_3336381 or NZ_CP035385_1_4609742_4611928

36. (S)-3-Hydroxyhexadecanoyl-CoA hydro-lyase, EC 4.2.1.17
   (S)-3-Hydroxyhexadecanoyl-CoA <=> H2O + (2E)-Hexadecenoyl-CoA  (cytosol)
   Genes: NZ_CP035385_1_3338516_3336381 or NZ_CP035385_1_4609742_4611928

37. (S)-Hydroxydecanoyl-CoA hydro-lyase, EC 4.2.1.17
   (S)-Hydroxydecanoyl-CoA <=> H2O + (2E)-Decenoyl-CoA  (cytosol)
   Genes: NZ_CP035385_1_3338516_3336381 or NZ_CP035385_1_4609742_4611928

38. (S)-Hydroxyoctanoyl-CoA hydro-lyase, EC 4.2.1.17
   (S)-Hydroxyoctanoyl-CoA <=> H2O + (2E)-Octenoyl-CoA  (cytosol)
   Genes: NZ_CP035385_1_3338516_3336381 or NZ_CP035385_1_4609742_4611928

39. (S)-Hydroxyhexanoyl-CoA hydro-lyase, EC 4.2.1.17
   (S)-Hydroxyhexanoyl-CoA <=> H2O + (2E)-Hexenoyl-CoA  (cytosol)
   Genes: NZ_CP035385_1_3338516_3336381 or NZ_CP035385_1_4609742_4611928

40. 3alpha,7alpha,24-trihydroxy-5beta-cholestanoyl-CoA:NAD+ oxidoreductase, EC 1.1.1.35
   NAD + 3alpha,7alpha,24-Trihydroxy-5beta-cholestanoyl-CoA <=> H+ + NADH + 3alpha,7alpha-Dihydroxy-5beta-24-oxocholestanoyl-CoA  (cytosol)
   Genes: NZ_CP035385_1_3338516_3336381 or NZ_CP035385_1_4609742_4611928

41. acetyl-CoA C-acyltransferase, putative / 3-ketoacyl-CoA thiolase, putative, EC 2.3.1.16
   CoA + 3alpha,7alpha-Dihydroxy-5beta-24-oxocholestanoyl-CoA => Propionyl-CoA + Chenodeoxyglycocholoyl-CoA  (cytosol)
   Genes: NZ_CP035385_1_2227437_2228636 or NZ_CP035385_1_3798799_3797633

42. 3alpha,7alpha,12alpha,24-tetrahydroxy-5beta-cholestanoyl-CoA:NAD+ oxidoreductase, EC 1.1.1.35
   NAD + 3alpha,7alpha,12alpha,24-Tetrahydroxy-5beta-cholestanoyl-CoA <=> H+ + NADH + 3alpha,7alpha,12alpha-Trihydroxy-5beta-24-oxocholestanoyl-CoA  (cytosol)
   Genes: NZ_CP035385_1_3338516_3336381 or NZ_CP035385_1_4609742_4611928

43. 3alpha,7alpha,12alpha,24-tetrahydroxy-5beta-cholestanoyl-CoA:NAD+ oxidoreductase, EC 1.1.1.35
   NAD + (24R,25R)-3alpha,7alpha,12alpha,24-Tetrahydroxy-5beta-cholestan-26- oyl-CoA <=> H+ + NADH + 3alpha,7alpha,12alpha-Trihydroxy-5beta-24-oxocholestanoyl-CoA  (cytosol)
   Genes: NZ_CP035385_1_3338516_3336381 or NZ_CP035385_1_4609742_4611928

44. (3S)-3-Hydroxyacyl-CoA:NAD+ oxidoreductase, EC 1.1.1.35
   NAD + (Hydroxymethylphenyl)succinyl-CoA <=> H+ + NADH + Benzoylsuccinyl-CoA  (cytosol)
   Genes: NZ_CP035385_1_3338516_3336381 or NZ_CP035385_1_4609742_4611928

45. cis-2-Methyl-5-isopropylhexa-2,5-dienoyl-CoA hydro-lyase, EC 4.2.1.17
   H2O + cis-2-Methyl-5-isopropylhexa-2,5-dienoyl-CoA <=> 3-Hydroxy-2,6-dimethyl-5-methylene-heptanoyl-CoA  (cytosol)
   Genes: NZ_CP035385_1_3338516_3336381 or NZ_CP035385_1_4609742_4611928

46. trans-2-Methyl-5-isopropylhexa-2,5-dienoyl-CoA hydro-lyase, EC 4.2.1.17
   H2O + trans-2-Methyl-5-isopropylhexa-2,5-dienoyl-CoA <=> 3-Hydroxy-2,6-dimethyl-5-methylene-heptanoyl-CoA  (cytosol)
   Genes: NZ_CP035385_1_3338516_3336381 or NZ_CP035385_1_4609742_4611928

47. (S)-3-hydroxyacyl-CoA:NAD+ oxidoreductase, EC 1.1.1.35
   H+ + NADH + 3-Oxoadipyl-CoA => NAD + (3S)-3-Hydroxyadipyl-CoA  (cytosol)
   Genes: NZ_CP035385_1_3338516_3336381 or NZ_CP035385_1_4609742_4611928

48. (3S)-3-hydroxyacyl-CoA hydro-lyase, EC 4.2.1.17
   H2O + 5-Carboxy-2-pentenoyl-CoA <=> H+ + (3S)-3-Hydroxyadipyl-CoA  (cytosol)
   Genes: NZ_CP035385_1_3338516_3336381 or NZ_CP035385_1_4609742_4611928

49. (3S)-3-Hydroxyacyl-CoA hydro-lyase, EC 4.2.1.17
   (S)-3-Hydroxyacyl-CoA <=> H2O + trans-2-Enoyl-CoA  (cytosol)
   Genes: NZ_CP035385_1_3338516_3336381 or NZ_CP035385_1_4609742_4611928

50. (3R)-3-Hydroxyacyl-CoA hydro-lyase, EC 4.2.1.17
   (R)-3-Hydroxyacyl-CoA <=> H2O + cis-2,3-Dehydroacyl-CoA  (cytosol)
   Genes: NZ_CP035385_1_3338516_3336381 or NZ_CP035385_1_4609742_4611928

51. rxn07679, EC 4.2.1.17
   3-Hydroxy-OPC8-CoA <=> H2O + trans-2-Enoyl-OPC8-CoA  (cytosol)
   Genes: NZ_CP035385_1_3338516_3336381 or NZ_CP035385_1_4609742_4611928

52. rxn07683, EC 4.2.1.17
   3-Hydroxy-OPC6-CoA <=> H2O + trans-2-Enoyl-OPC6-CoA  (cytosol)
   Genes: NZ_CP035385_1_3338516_3336381 or NZ_CP035385_1_4609742_4611928

53. rxn07687, EC 4.2.1.17
   3-Hydroxy-OPC4-CoA <=> H2O + trans-2-Enoyl-OPC4-CoA  (cytosol)
   Genes: NZ_CP035385_1_3338516_3336381 or NZ_CP035385_1_4609742_4611928

54. 3-hydroxy-5-methylhex-4-enoyl-CoA hydro-lyase, EC 4.2.1.17
   H2O + (2E)-5-Methylhexa-2,4-dienoyl-CoA <=> 3-Hydroxy-5-methylhex-4-enoyl-CoA  (cytosol)
   Genes: NZ_CP035385_1_3338516_3336381 or NZ_CP035385_1_4609742_4611928

55. 3-hydroxy-5-methylhex-4-enoyl-CoA:NAD+ oxidoreductase, EC 1.1.1.35
   NAD + 3-Hydroxy-5-methylhex-4-enoyl-CoA <=> H+ + NADH + 5-Methyl-3-oxo-4-hexenoyl-CoA  (cytosol)
   Genes: NZ_CP035385_1_3338516_3336381 or NZ_CP035385_1_4609742_4611928

56. 3-hydroxyacyl-CoA dehydratase (3-hydroxyoctadecanoyl-CoA), EC 4.2.1.17
   (S)-3-Hydroxyoctadecanoyl-CoA <=> H2O + (2E)-Octadecenoyl-CoA  (cytosol)
   Genes: NZ_CP035385_1_3338516_3336381 or NZ_CP035385_1_4609742_4611928

57. 3-hydroxyacyl-CoA dehydrogenase (3-oxooctadecanoyl-CoA), EC 1.1.1.35
   NAD + (S)-3-Hydroxyoctadecanoyl-CoA => H+ + NADH + 3-Oxostearoyl-CoA  (cytosol)
   Genes: NZ_CP035385_1_3338516_3336381 or NZ_CP035385_1_4609742_4611928

58. 3-ketoacyl-CoA thiolase, EC 2.3.1.16
   CoA + 3-Oxostearoyl-CoA => H+ + Acetyl-CoA + Palmitoyl-CoA  (cytosol)
   Genes: NZ_CP035385_1_2227437_2228636 or NZ_CP035385_1_3798799_3797633

59. acyl-CoA oxidase (hexadecanoyl-CoA), peroxisomal, EC 1.3.3.6
   O2 + Palmitoyl-CoA => H2O2 + (2E)-Hexadecenoyl-CoA  (cytosol)

60. acyl-CoA oxidase (octadecanoyl-CoA), peroxisomal, EC 1.3.3.6
   H+ + O2 + strcoa => H2O2 + (2E)-Octadecenoyl-CoA  (cytosol)

61. acyl-CoA oxidase, EC 1.3.3.6
   O2 + Myristoyl-CoA => H2O2 + (2E)-Tetradecenoyl-CoA  (cytosol)

62. acyl-CoA oxidase (dodecanoyl-CoA), peroxisomal, EC 1.3.3.6
   O2 + Lauroyl-CoA => H2O2 + (2E)-Dodecenoyl-CoA  (cytosol)

63. acyl-CoA oxidase (decanoyl-CoA), peroxisomal, EC 1.3.3.6
   O2 + Decanoyl-CoA => H2O2 + (2E)-Decenoyl-CoA  (cytosol)

64. Enoyl-CoA hydratase, EC 4.2.1.17
   H2O + H+ + Methacrylyl-CoA <=> 3-Hydroxyisobutyryl-CoA  (cytosol)
   Genes: NZ_CP035385_1_3338516_3336381 or NZ_CP035385_1_4609742_4611928

65. 3-Hydroxy-2-methylpropanoate:NAD+ oxidoreductase, EC 1.1.1.35
   NAD + (2R)-3-hydroxy-2-methylpropanoate <=> H+ + NADH + (2S)-2-methyl-3-oxopropanoate  (cytosol)
   Genes: NZ_CP035385_1_3338516_3336381 or NZ_CP035385_1_4609742_4611928

Genes: NZ_CP035385_1_2227437_2228636, NZ_CP035385_1_3798799_3797633, NZ_CP035385_1_3338516_3336381, NZ_CP035385_1_4609742_4611928